Alternate Carbon and Nitrogen source, Amines and Polyamines Metabolism in an organism or community that the file does not name
Subsystem of SRR9205927.asm1 (Gibbons-Lab/2021_microbiome_course_data), a genome-scale metabolic model of an organism or community that the file does not name. It holds 6 reactions and 1 gene.
The model file names no subsystems; reactions are grouped by the subsystem or pathway that their identifiers have in BiGG, VMH, KEGG or MetaCyc, so a group may be only a fragment of its pathway.

1. Betaine-aldehyde dehydrogenase (BETALDHy), EC 1.2.1.8
   Betaine aldehyde + H2O + Nicotinamide adenine dinucleotide phosphate => Glycine betaine + 2 H+ + Nicotinamide adenine dinucleotide phosphate - reduced  (cytosol)
   Rhea 30067, 30068; KEGG R02566; MetaNetX MNXR96238

2. CHOLINE-SULFATASE-RXN (CHOLSH), EC 3.1.6.6
   Choline sulfate + H2O => Choline + H+ + Sulfate  (cytosol)
   Genes: k141_29_91
   Rhea 20820, 20821; KEGG R01028; MetaNetX MNXR96704

3. Carnitine 3 dehydrogenase (CRNDH)
   L-Carnitine + Nicotinamide adenine dinucleotide => 3 dehydrocarnitine + H+ + Nicotinamide adenine dinucleotide - reduced  (cytosol)

4. 3 oxoacid CoA transferase  Succinyl CoA dehydrocarnitine (OCOAT4)
   3 dehydrocarnitine + Succinyl-CoA => 3 dehydrocarnitine coenzyme A + Succinate  (cytosol)

5. Glycine betaine CoA C acetyltransferase (GLYBACT1r)
   Coenzyme A + 3 dehydrocarnitine coenzyme A <=> Acetyl-CoA + Glycine betaine coenzyme A  (cytosol)

6. Glycine betaine CoA thioesterase (GLYBCOAT)
   Glycine betaine coenzyme A + H2O => Coenzyme A + Glycine betaine + H+  (cytosol)